MGYG000317366.gff (ParkinsonLab/ChickenGIT_modeling): peptidoglycan recycling I
Organism: an organism or community that the file does not name
6 reactions and 5 genes.

- D-Glucosamine1-phosphate <=> D-Glucosamine phosphate in the cytosol. D-Glucosamine 1-phosphate 1,6-phosphomutase (EC 5.4.2.10), encoded by MGYG000317366_6_31793_30435.
- Acetyl-CoA + D-Glucosamine1-phosphate => H+ + CoA + N-Acetyl-D-glucosamine1-phosphate in the cytosol. Acetyl-CoA:D-glucosamine-1-phosphate N-acetyltransferase (EC 2.3.1.157), encoded by MGYG000317366_3_12164_13405.
- UTP + N-Acetyl-D-glucosamine1-phosphate <=> PPi + UDP-N-acetylglucosamine in the cytosol. UTP:N-acetyl-alpha-D-glucosamine-1-phosphate uridylyltransferase (EC 2.7.7.23), encoded by MGYG000317366_3_12164_13405.
- Phosphoenolpyruvate + UDP-N-acetylglucosamine => Phosphate + UDP-N-acetylglucosamine enolpyruvate in the cytosol. Phosphoenolpyruvate:UDP-N-acetyl-D-glucosamine 1-carboxyvinyl-transferase (EC 2.5.1.7), encoded by MGYG000317366_14_10602_9382 or MGYG000317366_33_4664_5917.
- H+ + NADH + UDP-N-acetylglucosamine enolpyruvate => NAD + UDP-MurNAc in the cytosol. UDP-N-acetylmuramate:NADP+ oxidoreductase (EC 1.3.1.98, 1.1.1.158), encoded by MGYG000317366_7_4104_5069.
- H+ + NADPH + UDP-N-acetylglucosamine enolpyruvate => NADP + UDP-MurNAc in the cytosol. UDP-N-acetylmuramate:NADP+ oxidoreductase (EC 1.3.1.98, 1.1.1.158), encoded by MGYG000317366_7_4104_5069.